Organism: Homo sapiens

## Pathways
Cardiolipin Biosynthesis CL(a-13:0/a-15:0/i-14:0/i-19:0) (SMP44123); Cardiolipin Biosynthesis CL(a-13:0/a-15:0/i-14:0/i-20:0) (SMP44124); Cardiolipin Biosynthesis CL(a-13:0/a-15:0/i-14:0/i-21:0) (SMP44125); Cardiolipin Biosynthesis CL(a-13:0/a-15:0/i-14:0/i-22:0) (SMP44126); Cardiolipin Biosynthesis CL(a-13:0/a-15:0/i-14:0/i-24:0) (SMP44127); Cardiolipin Biosynthesis CL(a-13:0/a-15:0/i-15:0/18:2(9Z,11Z)) (SMP44128); Cardiolipin Biosynthesis CL(a-13:0/a-15:0/i-15:0/a-13:0) (SMP44129); Cardiolipin Biosynthesis CL(a-13:0/a-15:0/i-15:0/a-15:0) (SMP44130); Cardiolipin Biosynthesis CL(a-13:0/a-15:0/i-15:0/a-17:0) (SMP44131); Cardiolipin Biosynthesis CL(a-13:0/a-15:0/i-15:0/a-21:0) (SMP44132); Cardiolipin Biosynthesis CL(a-13:0/a-15:0/i-15:0/a-25:0) (SMP44133); Cardiolipin Biosynthesis CL(a-13:0/a-15:0/i-15:0/i-12:0) (SMP44134); Cardiolipin Biosynthesis CL(a-13:0/a-15:0/i-15:0/i-13:0) (SMP44135); Cardiolipin Biosynthesis CL(a-13:0/a-15:0/i-15:0/i-14:0) (SMP44136); Cardiolipin Biosynthesis CL(a-13:0/a-15:0/i-15:0/i-15:0) (SMP44137); Cardiolipin Biosynthesis CL(a-13:0/a-15:0/i-15:0/i-16:0) (SMP44138); Cardiolipin Biosynthesis CL(a-13:0/a-15:0/i-15:0/i-17:0) (SMP44139); Cardiolipin Biosynthesis CL(a-13:0/a-15:0/i-15:0/i-18:0) (SMP44140); Cardiolipin Biosynthesis CL(a-13:0/a-15:0/i-15:0/i-19:0) (SMP44141); Cardiolipin Biosynthesis CL(a-13:0/a-15:0/i-15:0/i-20:0) (SMP44142); Cardiolipin Biosynthesis CL(a-13:0/a-15:0/i-15:0/i-21:0) (SMP44143); Cardiolipin Biosynthesis CL(a-13:0/a-15:0/i-15:0/i-22:0) (SMP44144); Cardiolipin Biosynthesis CL(a-13:0/a-15:0/i-15:0/i-24:0) (SMP44145); Cardiolipin Biosynthesis CL(a-13:0/a-15:0/i-16:0/18:2(9Z,11Z)) (SMP44146); Cardiolipin Biosynthesis CL(a-13:0/a-15:0/i-16:0/a-13:0) (SMP44147); Cardiolipin Biosynthesis CL(a-13:0/a-15:0/i-16:0/a-15:0) (SMP44148); Cardiolipin Biosynthesis CL(a-13:0/a-15:0/i-16:0/a-17:0) (SMP44149); Cardiolipin Biosynthesis CL(a-13:0/a-15:0/i-16:0/a-21:0) (SMP44150); Cardiolipin Biosynthesis CL(a-13:0/a-15:0/i-16:0/a-25:0) (SMP44151); Cardiolipin Biosynthesis CL(a-13:0/a-15:0/i-16:0/i-12:0) (SMP44152); Cardiolipin Biosynthesis CL(a-13:0/a-15:0/i-16:0/i-13:0) (SMP44153); Cardiolipin Biosynthesis CL(a-13:0/a-15:0/i-16:0/i-14:0) (SMP44154); Cardiolipin Biosynthesis CL(a-13:0/a-15:0/i-16:0/i-15:0) (SMP44155); Cardiolipin Biosynthesis CL(a-13:0/a-15:0/i-16:0/i-16:0) (SMP44156); Cardiolipin Biosynthesis CL(a-13:0/a-15:0/i-16:0/i-17:0) (SMP44157); Cardiolipin Biosynthesis CL(a-13:0/a-15:0/i-16:0/i-18:0) (SMP44158); Cardiolipin Biosynthesis CL(a-13:0/a-15:0/i-16:0/i-19:0) (SMP44159); Cardiolipin Biosynthesis CL(a-13:0/a-15:0/i-16:0/i-20:0) (SMP44160); Cardiolipin Biosynthesis CL(a-13:0/a-15:0/i-16:0/i-21:0) (SMP44161); Cardiolipin Biosynthesis CL(a-13:0/a-15:0/i-16:0/i-22:0) (SMP44162); Cardiolipin Biosynthesis CL(a-13:0/a-15:0/i-16:0/i-24:0) (SMP44163); Cardiolipin Biosynthesis CL(a-13:0/a-15:0/i-17:0/18:2(9Z,11Z)) (SMP44164); Cardiolipin Biosynthesis CL(a-13:0/a-15:0/i-17:0/a-13:0) (SMP44165); Cardiolipin Biosynthesis CL(a-13:0/a-15:0/i-17:0/a-15:0) (SMP44166); Cardiolipin Biosynthesis CL(a-13:0/a-15:0/i-17:0/a-17:0) (SMP44167); Cardiolipin Biosynthesis CL(a-13:0/a-15:0/i-17:0/a-21:0) (SMP44168); Cardiolipin Biosynthesis CL(a-13:0/a-15:0/i-17:0/a-25:0) (SMP44169); Cardiolipin Biosynthesis CL(a-13:0/a-15:0/i-17:0/i-12:0) (SMP44170); Cardiolipin Biosynthesis CL(a-13:0/a-15:0/i-17:0/i-13:0) (SMP44171); Cardiolipin Biosynthesis CL(a-13:0/a-15:0/i-17:0/i-14:0) (SMP44172); Cardiolipin Biosynthesis CL(a-13:0/a-15:0/i-17:0/i-15:0) (SMP44173); Cardiolipin Biosynthesis CL(a-13:0/a-15:0/i-17:0/i-16:0) (SMP44174); Cardiolipin Biosynthesis CL(a-13:0/a-15:0/i-17:0/i-17:0) (SMP44175); Cardiolipin Biosynthesis CL(a-13:0/a-15:0/i-17:0/i-18:0) (SMP44176); Cardiolipin Biosynthesis CL(a-13:0/a-15:0/i-17:0/i-19:0) (SMP44177); Cardiolipin Biosynthesis CL(a-13:0/a-15:0/i-17:0/i-20:0) (SMP44178); Cardiolipin Biosynthesis CL(a-13:0/a-15:0/i-17:0/i-21:0) (SMP44179); Cardiolipin Biosynthesis CL(a-13:0/a-15:0/i-17:0/i-22:0) (SMP44180); Cardiolipin Biosynthesis CL(a-13:0/a-15:0/i-17:0/i-24:0) (SMP44181); Cardiolipin Biosynthesis CL(a-13:0/a-15:0/i-18:0/18:2(9Z,11Z)) (SMP44182); Cardiolipin Biosynthesis CL(a-13:0/a-15:0/i-18:0/a-13:0) (SMP44183); Cardiolipin Biosynthesis CL(a-13:0/a-15:0/i-18:0/a-15:0) (SMP44184); Cardiolipin Biosynthesis CL(a-13:0/a-15:0/i-18:0/a-17:0) (SMP44185); Cardiolipin Biosynthesis CL(a-13:0/a-15:0/i-18:0/a-21:0) (SMP44186); Cardiolipin Biosynthesis CL(a-13:0/a-15:0/i-18:0/a-25:0) (SMP44187); Cardiolipin Biosynthesis CL(a-13:0/a-15:0/i-18:0/i-12:0) (SMP44188); Cardiolipin Biosynthesis CL(a-13:0/a-15:0/i-18:0/i-13:0) (SMP44189); Cardiolipin Biosynthesis CL(a-13:0/a-15:0/i-18:0/i-14:0) (SMP44190); Cardiolipin Biosynthesis CL(a-13:0/a-15:0/i-18:0/i-15:0) (SMP44191); Cardiolipin Biosynthesis CL(a-13:0/a-15:0/i-18:0/i-16:0) (SMP44192); Cardiolipin Biosynthesis CL(a-13:0/a-15:0/i-18:0/i-17:0) (SMP44193); Cardiolipin Biosynthesis CL(a-13:0/a-15:0/i-18:0/i-18:0) (SMP44194); Cardiolipin Biosynthesis CL(a-13:0/a-15:0/i-18:0/i-20:0) (SMP44195); Cardiolipin Biosynthesis CL(a-13:0/a-15:0/i-18:0/i-21:0) (SMP44196); Cardiolipin Biosynthesis CL(a-13:0/a-15:0/i-18:0/i-22:0) (SMP44197); Cardiolipin Biosynthesis CL(a-13:0/a-15:0/i-18:0/i-24:0) (SMP44198); Cardiolipin Biosynthesis CL(a-13:0/a-15:0/i-19:0/18:2(9Z,11Z)) (SMP44199); Cardiolipin Biosynthesis CL(a-13:0/a-15:0/i-19:0/a-13:0) (SMP44200); Cardiolipin Biosynthesis CL(a-13:0/a-15:0/i-19:0/a-15:0) (SMP44201); Cardiolipin Biosynthesis CL(a-13:0/a-15:0/i-19:0/a-17:0) (SMP44202); Cardiolipin Biosynthesis CL(a-13:0/a-15:0/i-19:0/a-21:0) (SMP44203); Cardiolipin Biosynthesis CL(a-13:0/a-15:0/i-19:0/a-25:0) (SMP44204); Cardiolipin Biosynthesis CL(a-13:0/a-15:0/i-19:0/i-12:0) (SMP44205); Cardiolipin Biosynthesis CL(a-13:0/a-15:0/i-19:0/i-13:0) (SMP44206); Cardiolipin Biosynthesis CL(a-13:0/a-15:0/i-19:0/i-14:0) (SMP44207); Cardiolipin Biosynthesis CL(a-13:0/a-15:0/i-19:0/i-15:0) (SMP44208); Cardiolipin Biosynthesis CL(a-13:0/a-15:0/i-19:0/i-16:0) (SMP44209); Cardiolipin Biosynthesis CL(a-13:0/a-15:0/i-19:0/i-17:0) (SMP44210); Cardiolipin Biosynthesis CL(a-13:0/a-15:0/i-19:0/i-18:0) (SMP44211); Cardiolipin Biosynthesis CL(a-13:0/a-15:0/i-19:0/i-19:0) (SMP44212); Cardiolipin Biosynthesis CL(a-13:0/a-15:0/i-19:0/i-20:0) (SMP44213); Cardiolipin Biosynthesis CL(a-13:0/a-15:0/i-19:0/i-21:0) (SMP44214); Cardiolipin Biosynthesis CL(a-13:0/a-15:0/i-19:0/i-22:0) (SMP44215); Cardiolipin Biosynthesis CL(a-13:0/a-15:0/i-19:0/i-24:0) (SMP44216); Cardiolipin Biosynthesis CL(a-13:0/a-15:0/i-20:0/18:2(9Z,11Z)) (SMP44217); Cardiolipin Biosynthesis CL(a-13:0/a-15:0/i-20:0/a-13:0) (SMP44218); Cardiolipin Biosynthesis CL(a-13:0/a-15:0/i-20:0/a-15:0) (SMP44219); Cardiolipin Biosynthesis CL(a-13:0/a-15:0/i-20:0/a-17:0) (SMP44220); Cardiolipin Biosynthesis CL(a-13:0/a-15:0/i-20:0/a-21:0) (SMP44221); Cardiolipin Biosynthesis CL(a-13:0/a-15:0/i-20:0/a-25:0) (SMP44222); Cardiolipin Biosynthesis CL(a-13:0/a-15:0/i-20:0/i-12:0) (SMP44223); Cardiolipin Biosynthesis CL(a-13:0/a-15:0/i-20:0/i-13:0) (SMP44224); Cardiolipin Biosynthesis CL(a-13:0/a-15:0/i-20:0/i-14:0) (SMP44225); Cardiolipin Biosynthesis CL(a-13:0/a-15:0/i-20:0/i-15:0) (SMP44226); Cardiolipin Biosynthesis CL(a-13:0/a-15:0/i-20:0/i-16:0) (SMP44227); Cardiolipin Biosynthesis CL(a-13:0/a-15:0/i-20:0/i-17:0) (SMP44228); Cardiolipin Biosynthesis CL(a-13:0/a-15:0/i-20:0/i-18:0) (SMP44229); Cardiolipin Biosynthesis CL(a-13:0/a-15:0/i-20:0/i-19:0) (SMP44230); Cardiolipin Biosynthesis CL(a-13:0/a-15:0/i-20:0/i-20:0) (SMP44231); Cardiolipin Biosynthesis CL(a-13:0/a-15:0/i-20:0/i-21:0) (SMP44232); Cardiolipin Biosynthesis CL(a-13:0/a-15:0/i-20:0/i-22:0) (SMP44233); Cardiolipin Biosynthesis CL(a-13:0/a-15:0/i-20:0/i-24:0) (SMP44234); Cardiolipin Biosynthesis CL(a-13:0/a-15:0/i-21:0/18:2(9Z,11Z)) (SMP44235); Cardiolipin Biosynthesis CL(a-13:0/a-15:0/i-21:0/a-13:0) (SMP44236); Cardiolipin Biosynthesis CL(a-13:0/a-15:0/i-21:0/a-15:0) (SMP44237); Cardiolipin Biosynthesis CL(a-13:0/a-15:0/i-21:0/a-17:0) (SMP44238); Cardiolipin Biosynthesis CL(a-13:0/a-15:0/i-21:0/a-21:0) (SMP44239); Cardiolipin Biosynthesis CL(a-13:0/a-15:0/i-21:0/a-25:0) (SMP44240); Cardiolipin Biosynthesis CL(a-13:0/a-15:0/i-21:0/i-12:0) (SMP44241); Cardiolipin Biosynthesis CL(a-13:0/a-15:0/i-21:0/i-13:0) (SMP44242); Cardiolipin Biosynthesis CL(a-13:0/a-15:0/i-21:0/i-14:0) (SMP44243); Cardiolipin Biosynthesis CL(a-13:0/a-15:0/i-21:0/i-15:0) (SMP44244); Cardiolipin Biosynthesis CL(a-13:0/a-15:0/i-21:0/i-16:0) (SMP44245); Cardiolipin Biosynthesis CL(a-13:0/a-15:0/i-21:0/i-17:0) (SMP44246); Cardiolipin Biosynthesis CL(a-13:0/a-15:0/i-21:0/i-18:0) (SMP44247); Cardiolipin Biosynthesis CL(a-13:0/a-15:0/i-21:0/i-19:0) (SMP44248); Cardiolipin Biosynthesis CL(a-13:0/a-15:0/i-21:0/i-20:0) (SMP44249); Cardiolipin Biosynthesis CL(a-13:0/a-15:0/i-21:0/i-21:0) (SMP44250); Cardiolipin Biosynthesis CL(a-13:0/a-15:0/i-21:0/i-22:0) (SMP44251); Cardiolipin Biosynthesis CL(a-13:0/a-15:0/i-21:0/i-24:0) (SMP44252); Cardiolipin Biosynthesis CL(a-13:0/a-15:0/i-22:0/18:2(9Z,11Z)) (SMP44253); Cardiolipin Biosynthesis CL(a-13:0/a-15:0/i-22:0/a-13:0) (SMP44254); Cardiolipin Biosynthesis CL(a-13:0/a-15:0/i-22:0/a-15:0) (SMP44255); Cardiolipin Biosynthesis CL(a-13:0/a-15:0/i-22:0/a-17:0) (SMP44256); Cardiolipin Biosynthesis CL(a-13:0/a-15:0/i-22:0/a-21:0) (SMP44257); Cardiolipin Biosynthesis CL(a-13:0/a-15:0/i-22:0/a-25:0) (SMP44258); Cardiolipin Biosynthesis CL(a-13:0/a-15:0/i-22:0/i-12:0) (SMP44259); Cardiolipin Biosynthesis CL(a-13:0/a-15:0/i-22:0/i-13:0) (SMP44260); Cardiolipin Biosynthesis CL(a-13:0/a-15:0/i-22:0/i-14:0) (SMP44261); Cardiolipin Biosynthesis CL(a-13:0/a-15:0/i-22:0/i-15:0) (SMP44262); Cardiolipin Biosynthesis CL(a-13:0/a-15:0/i-22:0/i-16:0) (SMP44263); Cardiolipin Biosynthesis CL(a-13:0/a-15:0/i-22:0/i-17:0) (SMP44264); Cardiolipin Biosynthesis CL(a-13:0/a-15:0/i-22:0/i-18:0) (SMP44265); Cardiolipin Biosynthesis CL(a-13:0/a-15:0/i-22:0/i-19:0) (SMP44266); Cardiolipin Biosynthesis CL(a-13:0/a-15:0/i-22:0/i-20:0) (SMP44267); Cardiolipin Biosynthesis CL(a-13:0/a-15:0/i-22:0/i-21:0) (SMP44268); Cardiolipin Biosynthesis CL(a-13:0/a-15:0/i-22:0/i-22:0) (SMP44269); Cardiolipin Biosynthesis CL(a-13:0/a-15:0/i-22:0/i-24:0) (SMP44270); Cardiolipin Biosynthesis CL(a-13:0/a-15:0/i-24:0/18:2(9Z,11Z)) (SMP44271); Cardiolipin Biosynthesis CL(a-13:0/a-15:0/i-24:0/a-13:0) (SMP44272); Cardiolipin Biosynthesis CL(a-13:0/a-15:0/i-24:0/a-15:0) (SMP44273); Cardiolipin Biosynthesis CL(a-13:0/a-15:0/i-24:0/a-17:0) (SMP44274); Cardiolipin Biosynthesis CL(a-13:0/a-15:0/i-24:0/a-21:0) (SMP44275); Cardiolipin Biosynthesis CL(a-13:0/a-15:0/i-24:0/a-25:0) (SMP44276); Cardiolipin Biosynthesis CL(a-13:0/a-15:0/i-24:0/i-12:0) (SMP44277); Cardiolipin Biosynthesis CL(a-13:0/a-15:0/i-24:0/i-13:0) (SMP44278); Cardiolipin Biosynthesis CL(a-13:0/a-15:0/i-24:0/i-14:0) (SMP44279); Cardiolipin Biosynthesis CL(a-13:0/a-15:0/i-24:0/i-15:0) (SMP44280); Cardiolipin Biosynthesis CL(a-13:0/a-15:0/i-24:0/i-16:0) (SMP44281); Cardiolipin Biosynthesis CL(a-13:0/a-15:0/i-24:0/i-17:0) (SMP44282); Cardiolipin Biosynthesis CL(a-13:0/a-15:0/i-24:0/i-18:0) (SMP44283); Cardiolipin Biosynthesis CL(a-13:0/a-15:0/i-24:0/i-19:0) (SMP44284); Cardiolipin Biosynthesis CL(a-13:0/a-15:0/i-24:0/i-20:0) (SMP44285); Cardiolipin Biosynthesis CL(a-13:0/a-15:0/i-24:0/i-21:0) (SMP44286); Cardiolipin Biosynthesis CL(a-13:0/a-15:0/i-24:0/i-22:0) (SMP44287); Cardiolipin Biosynthesis CL(a-13:0/a-15:0/i-24:0/i-24:0) (SMP44288); Cardiolipin Biosynthesis CL(a-13:0/a-17:0/18:2(9Z,11Z)/18:2(9Z,11Z)) (SMP44289); Cardiolipin Biosynthesis CL(a-13:0/a-17:0/18:2(9Z,11Z)/a-13:0) (SMP44290); Cardiolipin Biosynthesis CL(a-13:0/a-17:0/18:2(9Z,11Z)/a-15:0) (SMP44291); Cardiolipin Biosynthesis CL(a-13:0/a-17:0/18:2(9Z,11Z)/a-17:0) (SMP44292); Cardiolipin Biosynthesis CL(a-13:0/a-17:0/18:2(9Z,11Z)/a-21:0) (SMP44293); Cardiolipin Biosynthesis CL(a-13:0/a-17:0/18:2(9Z,11Z)/a-25:0) (SMP44294); Cardiolipin Biosynthesis CL(a-13:0/a-17:0/18:2(9Z,11Z)/i-12:0) (SMP44295); Cardiolipin Biosynthesis CL(a-13:0/a-17:0/18:2(9Z,11Z)/i-13:0) (SMP44296); Cardiolipin Biosynthesis CL(a-13:0/a-17:0/18:2(9Z,11Z)/i-14:0) (SMP44297); Cardiolipin Biosynthesis CL(a-13:0/a-17:0/18:2(9Z,11Z)/i-15:0) (SMP44298); Cardiolipin Biosynthesis CL(a-13:0/a-17:0/18:2(9Z,11Z)/i-16:0) (SMP44299); Cardiolipin Biosynthesis CL(a-13:0/a-17:0/18:2(9Z,11Z)/i-17:0) (SMP44300); Cardiolipin Biosynthesis CL(a-13:0/a-17:0/18:2(9Z,11Z)/i-18:0) (SMP44301); Cardiolipin Biosynthesis CL(a-13:0/a-17:0/18:2(9Z,11Z)/i-19:0) (SMP44302); Cardiolipin Biosynthesis CL(a-13:0/a-17:0/18:2(9Z,11Z)/i-20:0) (SMP44303); Cardiolipin Biosynthesis CL(a-13:0/a-17:0/18:2(9Z,11Z)/i-21:0) (SMP44304); Cardiolipin Biosynthesis CL(a-13:0/a-17:0/18:2(9Z,11Z)/i-22:0) (SMP44305); Cardiolipin Biosynthesis CL(a-13:0/a-17:0/18:2(9Z,11Z)/i-24:0) (SMP44306); Cardiolipin Biosynthesis CL(a-13:0/a-17:0/a-13:0/18:2(9Z,11Z)) (SMP44307); Cardiolipin Biosynthesis CL(a-13:0/a-17:0/a-13:0/a-13:0) (SMP44308); Cardiolipin Biosynthesis CL(a-13:0/a-17:0/a-13:0/a-15:0) (SMP44309); Cardiolipin Biosynthesis CL(a-13:0/a-17:0/a-13:0/a-17:0) (SMP44310); Cardiolipin Biosynthesis CL(a-13:0/a-17:0/a-13:0/a-21:0) (SMP44311); Cardiolipin Biosynthesis CL(a-13:0/a-17:0/a-13:0/a-25:0) (SMP44312); Cardiolipin Biosynthesis CL(a-13:0/a-17:0/a-13:0/i-12:0) (SMP44313); Cardiolipin Biosynthesis CL(a-13:0/a-17:0/a-13:0/i-13:0) (SMP44314); Cardiolipin Biosynthesis CL(a-13:0/a-17:0/a-13:0/i-14:0) (SMP44315); Cardiolipin Biosynthesis CL(a-13:0/a-17:0/a-13:0/i-15:0) (SMP44316); Cardiolipin Biosynthesis CL(a-13:0/a-17:0/a-13:0/i-16:0) (SMP44317); Cardiolipin Biosynthesis CL(a-13:0/a-17:0/a-13:0/i-17:0) (SMP44318); Cardiolipin Biosynthesis CL(a-13:0/a-17:0/a-13:0/i-18:0) (SMP44319); Cardiolipin Biosynthesis CL(a-13:0/a-17:0/a-13:0/i-19:0) (SMP44320); Cardiolipin Biosynthesis CL(a-13:0/a-17:0/a-13:0/i-20:0) (SMP44321); Cardiolipin Biosynthesis CL(a-13:0/a-17:0/a-13:0/i-21:0) (SMP44322); Cardiolipin Biosynthesis CL(a-13:0/a-17:0/a-13:0/i-22:0) (SMP44323); Cardiolipin Biosynthesis CL(a-13:0/a-17:0/a-13:0/i-24:0) (SMP44324); Cardiolipin Biosynthesis CL(a-13:0/a-17:0/a-15:0/18:2(9Z,11Z)) (SMP44325); Cardiolipin Biosynthesis CL(a-13:0/a-17:0/a-15:0/a-13:0) (SMP44326); Cardiolipin Biosynthesis CL(a-13:0/a-17:0/a-15:0/a-15:0) (SMP44327); Cardiolipin Biosynthesis CL(a-13:0/a-17:0/a-15:0/a-17:0) (SMP44328); Cardiolipin Biosynthesis CL(a-13:0/a-17:0/a-15:0/a-21:0) (SMP44329); Cardiolipin Biosynthesis CL(a-13:0/a-17:0/a-15:0/a-25:0) (SMP44330); Cardiolipin Biosynthesis CL(a-13:0/a-17:0/a-15:0/i-12:0) (SMP44331); Cardiolipin Biosynthesis CL(a-13:0/a-17:0/a-15:0/i-13:0) (SMP44332); Cardiolipin Biosynthesis CL(a-13:0/a-17:0/a-15:0/i-14:0) (SMP44333); Cardiolipin Biosynthesis CL(a-13:0/a-17:0/a-15:0/i-15:0) (SMP44334); Cardiolipin Biosynthesis CL(a-13:0/a-17:0/a-15:0/i-16:0) (SMP44335); Cardiolipin Biosynthesis CL(a-13:0/a-17:0/a-15:0/i-17:0) (SMP44336); Cardiolipin Biosynthesis CL(a-13:0/a-17:0/a-15:0/i-18:0) (SMP44337); Cardiolipin Biosynthesis CL(a-13:0/a-17:0/a-15:0/i-19:0) (SMP44338); Cardiolipin Biosynthesis CL(a-13:0/a-17:0/a-15:0/i-20:0) (SMP44339); Cardiolipin Biosynthesis CL(a-13:0/a-17:0/a-15:0/i-21:0) (SMP44340); Cardiolipin Biosynthesis CL(a-13:0/a-17:0/a-15:0/i-22:0) (SMP44341); Cardiolipin Biosynthesis CL(a-13:0/a-17:0/a-15:0/i-24:0) (SMP44342); Cardiolipin Biosynthesis CL(a-13:0/a-17:0/a-17:0/18:2(9Z,11Z)) (SMP44343); Cardiolipin Biosynthesis CL(a-13:0/a-17:0/a-17:0/a-13:0) (SMP44344); Cardiolipin Biosynthesis CL(a-13:0/a-17:0/a-17:0/a-15:0) (SMP44345); Cardiolipin Biosynthesis CL(a-13:0/a-17:0/a-17:0/a-17:0) (SMP44346); Cardiolipin Biosynthesis CL(a-13:0/a-17:0/a-17:0/a-21:0) (SMP44347); Cardiolipin Biosynthesis CL(a-13:0/a-17:0/a-17:0/a-25:0) (SMP44348); Cardiolipin Biosynthesis CL(a-13:0/a-17:0/a-17:0/i-12:0) (SMP44349); Cardiolipin Biosynthesis CL(a-13:0/a-17:0/a-17:0/i-13:0) (SMP44350); Cardiolipin Biosynthesis CL(a-13:0/a-17:0/a-17:0/i-14:0) (SMP44351); Cardiolipin Biosynthesis CL(a-13:0/a-17:0/a-17:0/i-15:0) (SMP44352); Cardiolipin Biosynthesis CL(a-13:0/a-17:0/a-17:0/i-16:0) (SMP44353); Cardiolipin Biosynthesis CL(a-13:0/a-17:0/a-17:0/i-17:0) (SMP44354); Cardiolipin Biosynthesis CL(a-13:0/a-17:0/a-17:0/i-18:0) (SMP44355); Cardiolipin Biosynthesis CL(a-13:0/a-17:0/a-17:0/i-19:0) (SMP44356); Cardiolipin Biosynthesis CL(a-13:0/a-17:0/a-17:0/i-20:0) (SMP44357); Cardiolipin Biosynthesis CL(a-13:0/a-17:0/a-17:0/i-21:0) (SMP44358); Cardiolipin Biosynthesis CL(a-13:0/a-17:0/a-17:0/i-22:0) (SMP44359); Cardiolipin Biosynthesis CL(a-13:0/a-17:0/a-17:0/i-24:0) (SMP44360); Cardiolipin Biosynthesis CL(a-13:0/a-17:0/a-21:0/18:2(9Z,11Z)) (SMP44361); Cardiolipin Biosynthesis CL(a-13:0/a-17:0/a-21:0/a-13:0) (SMP44362); Cardiolipin Biosynthesis CL(a-13:0/a-17:0/a-21:0/a-15:0) (SMP44363); Cardiolipin Biosynthesis CL(a-13:0/a-17:0/a-21:0/a-17:0) (SMP44364); Cardiolipin Biosynthesis CL(a-13:0/a-17:0/a-21:0/a-21:0) (SMP44365); Cardiolipin Biosynthesis CL(a-13:0/a-17:0/a-21:0/a-25:0) (SMP44366); Cardiolipin Biosynthesis CL(a-13:0/a-17:0/a-21:0/i-12:0) (SMP44367); Cardiolipin Biosynthesis CL(a-13:0/a-17:0/a-21:0/i-13:0) (SMP44368); Cardiolipin Biosynthesis CL(a-13:0/a-17:0/a-21:0/i-14:0) (SMP44369); Cardiolipin Biosynthesis CL(a-13:0/a-17:0/a-21:0/i-15:0) (SMP44370); Cardiolipin Biosynthesis CL(a-13:0/a-17:0/a-21:0/i-16:0) (SMP44371); Cardiolipin Biosynthesis CL(a-13:0/a-17:0/a-21:0/i-17:0) (SMP44372); Cardiolipin Biosynthesis CL(a-13:0/a-17:0/a-21:0/i-18:0) (SMP44373); Cardiolipin Biosynthesis CL(a-13:0/a-17:0/a-21:0/i-19:0) (SMP44374); Cardiolipin Biosynthesis CL(a-13:0/a-17:0/a-21:0/i-20:0) (SMP44375); Cardiolipin Biosynthesis CL(a-13:0/a-17:0/a-21:0/i-21:0) (SMP44376); Cardiolipin Biosynthesis CL(a-13:0/a-17:0/a-21:0/i-22:0) (SMP44377); Cardiolipin Biosynthesis CL(a-13:0/a-17:0/a-21:0/i-24:0) (SMP44378); Cardiolipin Biosynthesis CL(a-13:0/a-17:0/a-25:0/18:2(9Z,11Z)) (SMP44379); Cardiolipin Biosynthesis CL(a-13:0/a-17:0/a-25:0/a-13:0) (SMP44380); Cardiolipin Biosynthesis CL(a-13:0/a-17:0/a-25:0/a-15:0) (SMP44381); Cardiolipin Biosynthesis CL(a-13:0/a-17:0/a-25:0/a-21:0) (SMP44382); Cardiolipin Biosynthesis CL(a-13:0/a-17:0/a-25:0/a-25:0) (SMP44383); Cardiolipin Biosynthesis CL(a-13:0/a-17:0/a-25:0/i-12:0) (SMP44384); Cardiolipin Biosynthesis CL(a-13:0/a-17:0/a-25:0/i-13:0) (SMP44385); Cardiolipin Biosynthesis CL(a-13:0/a-17:0/a-25:0/i-14:0) (SMP44386); Cardiolipin Biosynthesis CL(a-13:0/a-17:0/a-25:0/i-15:0) (SMP44387); Cardiolipin Biosynthesis CL(a-13:0/a-17:0/a-25:0/i-16:0) (SMP44388); Cardiolipin Biosynthesis CL(a-13:0/a-17:0/a-25:0/i-17:0) (SMP44389); Cardiolipin Biosynthesis CL(a-13:0/a-17:0/a-25:0/i-18:0) (SMP44390); Cardiolipin Biosynthesis CL(a-13:0/a-17:0/a-25:0/i-19:0) (SMP44391); Cardiolipin Biosynthesis CL(a-13:0/a-17:0/a-25:0/i-20:0) (SMP44392); Cardiolipin Biosynthesis CL(a-13:0/a-17:0/a-25:0/i-21:0) (SMP44393); Cardiolipin Biosynthesis CL(a-13:0/a-17:0/a-25:0/i-22:0) (SMP44394); Cardiolipin Biosynthesis CL(a-13:0/a-17:0/a-25:0/i-24:0) (SMP44395); Cardiolipin Biosynthesis CL(a-13:0/a-17:0/i-12:0/18:2(9Z,11Z)) (SMP44396); Cardiolipin Biosynthesis CL(a-13:0/a-17:0/i-12:0/a-13:0) (SMP44397); Cardiolipin Biosynthesis CL(a-13:0/a-17:0/i-12:0/a-15:0) (SMP44398); Cardiolipin Biosynthesis CL(a-13:0/a-17:0/i-12:0/a-17:0) (SMP44399); Cardiolipin Biosynthesis CL(a-13:0/a-17:0/i-12:0/a-21:0) (SMP44400); Cardiolipin Biosynthesis CL(a-13:0/a-17:0/i-12:0/a-25:0) (SMP44401); Cardiolipin Biosynthesis CL(a-13:0/a-17:0/i-12:0/i-12:0) (SMP44402); Cardiolipin Biosynthesis CL(a-13:0/a-17:0/i-12:0/i-13:0) (SMP44403); Cardiolipin Biosynthesis CL(a-13:0/a-17:0/i-12:0/i-14:0) (SMP44404); Cardiolipin Biosynthesis CL(a-13:0/a-17:0/i-12:0/i-15:0) (SMP44405); Cardiolipin Biosynthesis CL(a-13:0/a-17:0/i-12:0/i-16:0) (SMP44406); Cardiolipin Biosynthesis CL(a-13:0/a-17:0/i-12:0/i-17:0) (SMP44407); Cardiolipin Biosynthesis CL(a-13:0/a-17:0/i-12:0/i-18:0) (SMP44408); Cardiolipin Biosynthesis CL(a-13:0/a-17:0/i-12:0/i-19:0) (SMP44409); Cardiolipin Biosynthesis CL(a-13:0/a-17:0/i-12:0/i-21:0) (SMP44410); Cardiolipin Biosynthesis CL(a-13:0/a-17:0/i-12:0/i-22:0) (SMP44411); Cardiolipin Biosynthesis CL(a-13:0/a-17:0/i-12:0/i-24:0) (SMP44412); Cardiolipin Biosynthesis CL(a-13:0/a-17:0/i-13:0/18:2(9Z,11Z)) (SMP44413); Cardiolipin Biosynthesis CL(a-13:0/a-17:0/i-13:0/a-13:0) (SMP44414); Cardiolipin Biosynthesis CL(a-13:0/a-17:0/i-13:0/a-15:0) (SMP44415); Cardiolipin Biosynthesis CL(a-13:0/a-17:0/i-13:0/a-17:0) (SMP44416); Cardiolipin Biosynthesis CL(a-13:0/a-17:0/i-13:0/a-21:0) (SMP44417); Cardiolipin Biosynthesis CL(a-13:0/a-17:0/i-13:0/a-25:0) (SMP44418); Cardiolipin Biosynthesis CL(a-13:0/a-17:0/i-13:0/i-12:0) (SMP44419); Cardiolipin Biosynthesis CL(a-13:0/a-17:0/i-13:0/i-13:0) (SMP44420); Cardiolipin Biosynthesis CL(a-13:0/a-17:0/i-13:0/i-14:0) (SMP44421); Cardiolipin Biosynthesis CL(a-13:0/a-17:0/i-13:0/i-15:0) (SMP44422); Cardiolipin Biosynthesis CL(a-13:0/a-17:0/i-13:0/i-16:0) (SMP44423); Cardiolipin Biosynthesis CL(a-13:0/a-17:0/i-13:0/i-17:0) (SMP44424); Cardiolipin Biosynthesis CL(a-13:0/a-17:0/i-13:0/i-18:0) (SMP44425); Cardiolipin Biosynthesis CL(a-13:0/a-17:0/i-13:0/i-19:0) (SMP44426); Cardiolipin Biosynthesis CL(a-13:0/a-17:0/i-13:0/i-20:0) (SMP44427); Cardiolipin Biosynthesis CL(a-13:0/a-17:0/i-13:0/i-21:0) (SMP44428); Cardiolipin Biosynthesis CL(a-13:0/a-17:0/i-13:0/i-22:0) (SMP44429); Cardiolipin Biosynthesis CL(a-13:0/a-17:0/i-13:0/i-24:0) (SMP44430); Cardiolipin Biosynthesis CL(a-13:0/a-17:0/i-14:0/18:2(9Z,11Z)) (SMP44431); Cardiolipin Biosynthesis CL(a-13:0/a-17:0/i-14:0/a-13:0) (SMP44432); Cardiolipin Biosynthesis CL(a-13:0/a-17:0/i-14:0/a-15:0) (SMP44433); Cardiolipin Biosynthesis CL(a-13:0/a-17:0/i-14:0/a-17:0) (SMP44434); Cardiolipin Biosynthesis CL(a-13:0/a-17:0/i-14:0/a-21:0) (SMP44435); Cardiolipin Biosynthesis CL(a-13:0/a-17:0/i-14:0/a-25:0) (SMP44436); Cardiolipin Biosynthesis CL(a-13:0/a-17:0/i-14:0/i-12:0) (SMP44437); Cardiolipin Biosynthesis CL(a-13:0/a-17:0/i-14:0/i-13:0) (SMP44438); Cardiolipin Biosynthesis CL(a-13:0/a-17:0/i-14:0/i-14:0) (SMP44439); Cardiolipin Biosynthesis CL(a-13:0/a-17:0/i-14:0/i-15:0) (SMP44440); Cardiolipin Biosynthesis CL(a-13:0/a-17:0/i-14:0/i-16:0) (SMP44441); Cardiolipin Biosynthesis CL(a-13:0/a-17:0/i-14:0/i-17:0) (SMP44442)

Protein: CDP-diacylglycerol--glycerol-3-phosphate 3-phosphatidyltransferase, mitochondrial (gene PGS1, UniProt Q32NB8, HMDBP03388, locus 17q25.3); also called PGP synthase 1, Phosphatidylglycerophosphate synthase 1 (part 20 of 80)